Cardiolipin Biosynthesis CL(14:0/14:0/18:1(11Z)/22:0) (PW008227)

Organism: Saccharomyces cerevisiae S288C
Source: YMDB

Reactions of these enzymes among the pathway's metabolites
1. PA(14:0/14:0) + hydron + Cytidine triphosphate => Pyrophosphate + CDP-DG(14:0/14:0); enzyme: Phosphatidate cytidylyltransferase (CDS1), Phosphatidate cytidylyltransferase, mitochondrial (TAM41)
2. CDP-DG(14:0/14:0) + Glycerol 3-phosphate => PGP(14:0/14:0) + hydron + Cytidine monophosphate; enzyme: CDP-diacylglycerol--glycerol-3-phosphate 3-phosphatidyltransferase (PGS1)
3. PGP(14:0/14:0) + water => phosphate + PG(14:0/14:0); enzyme: Phosphatidylglycerophosphatase GEP4, mitochondrial (GEP4)
4. PG(14:0/14:0) + CDP-DG(18:1(11Z)/22:0) => Cytidine monophosphate + Hydrogen Ion + CL(14:0/14:0/18:1(11Z)/22:0); enzyme: Cardiolipin synthase (CRD1)
5. CL(14:0/14:0/18:1(11Z)/22:0) => 1-MLCL(0:0/16:0/16:0/16:0); enzyme: Cld1p (N1P9W4)
6. 2-MLCL(16:0/16:0/16:0/0:0) => CL(14:0/14:0/18:1(11Z)/22:0); enzyme: Taz1p (N1NWI7)

Proteins
Probable 1-acyl-sn-glycerol-3-phosphate acyltransferase (SLC1, YDL052C, P33333); Glycerol-3-phosphate O-acyltransferase 1 (GPT1, YBL011W, P32784); Glycerol-3-phosphate O-acyltransferase 2 (GPT2, YKR067W, P36148); Lysophospholipid acyltransferase (ALE1, YOR175C, Q08548); CDP-diacylglycerol--glycerol-3-phosphate 3-phosphatidyltransferase (PGS1, YCL004W, P25578); Phosphatidate cytidylyltransferase (CDS1, YBR029C, P38221); Cardiolipin synthase (CRD1, YDL142C, Q07560); Lipase 5 (TGL5, YOR081C, Q12043); Lipase 4 (TGL4, YKR089C, P36165); Phosphatidylglycerophosphatase GEP4, mitochondrial (GEP4, YHR100C, P38812); Taz1p (N1NWI7); Cld1p (N1P9W4); Mitochondrial distribution and morphology protein 35 (MDM35, YKL053C-A, O60200); Mitochondrial distribution and morphology protein 10 (MDM10, YAL010C, P18409); Maintenance of mitochondrial morphology protein 1 (MMM1, YLL006W, P41800); Mitochondrial distribution and morphology protein 34 (MDM34, YGL219C, P53083); Phosphatidate cytidylyltransferase, mitochondrial (TAM41, YGR046W, P53230); Protein UPS1, mitochondrial (UPS1, YLR193C, Q05776); Lysophosphatidic acid:oleoyl-CoA acyltransferase 1 (LOA1, YPR139C, Q06508); Mitochondrial distribution and morphology protein 12 (MDM12, YOL009C, Q92328)

Metabolites
Coenzyme A; Glycerol 3-phosphate; Pyrophosphate; LPA(16:0/0:0); Cytidine triphosphate; Palmityl-CoA; Dihydroxyacetone phosphate; Cytidine monophosphate; NADPH; NADP; hexadec-2-enoyl-CoA; palmitoyl-CoA; hydron; water; phosphate; PA(16:0/16:1(9Z)); CL(14:0/14:0/18:1(11Z)/22:0); 1-MLCL(0:0/16:0/16:0/16:0); 2-MLCL(16:0/16:0/16:0/0:0); CDP-DG(14:0/14:0); CDP-DG(18:1(11Z)/22:0); PA(14:0/14:0); PG(14:0/14:0); Glycerone phosphate; PGP(14:0/14:0)